Isoquinoline alkaloid biosynthesis in Mycobacterium rhodesiae (strain NBB3)
Subsystem of Path2Models BMID000000140245, a genome-scale metabolic model of Mycobacterium rhodesiae (strain NBB3). It holds 3 reactions and 11 genes.
The model assigns no subsystems; reactions are grouped by the KEGG pathway of their KEGG reaction, so a group may be only a fragment of its pathway. Arrows are two-way because the pipeline did not curate directions.

reaction | equation | compartment | EC | gene rule | PMID
4-(2-Aminoethyl)-1,2-benzenediol:oxygen oxidoreductase(deaminating)(flavin-containing) | H2O + dopamine + dioxygen <-> 3,4-dihydroxyphenylacetaldehyde + NH4(+) + hydrogen peroxide | intracellular | 1.4.3.21, 1.4.3.4, 1.4.3.6, 1.4.9.2 | MycrhN_0284 or MycrhN_0829 or MycrhN_2022 or MetaCyc_GI37_283_MONOMER or MetaCyc_GI37_828_MONOMER or MetaCyc_GI37_2019_MONOMER or MetaCyc_GI37_3780_MONOMER | -
L-Tyrosine:oxygen oxidoreductase (deaminating) | H(+) + H2O + dioxygen + L-tyrosine zwitterion <-> H(+) + NH4(+) + 3-(4-hydroxyphenyl)pyruvate + hydrogen peroxide | intracellular | 1.4.3.2 | MycrhN_0649 or MycrhN_1980 or MycrhN_4453 or MycrhN_5221 | -
L-tyrosine:2-oxoglutarate aminotransferase | 2-oxoglutarate + L-tyrosine zwitterion <-> 3-(4-hydroxyphenyl)pyruvate + L-glutamate | intracellular | 2.6.1.1, 2.6.1.5, 2.6.1.57, 2.6.1.9 | MycrhN_0649 or MycrhN_1980 or MycrhN_4453 or MycrhN_5221 | -